Gut microbiome atlas model msp_0734: Tyrosine metabolism
Organism: Firmicutes bacterium CAG:555 (metagenomic species pangenome msp_0734)
5 reactions.
The model file names no subsystems; reactions are grouped by the subsystem or pathway that their identifiers have in BiGG, VMH, KEGG or MetaCyc, so a group may be only a fragment of its pathway.

reaction | equation | compartment | EC | gene rule | PMID
rxn00801: 3-Fumarylpyruvate acylhydrolase | H2O + 3-Fumarylpyruvate → Pyruvate + H+ + Fumarate | cytosol | 3.7.1.5 | - | -
rxn03040: 5-Carboxymethyl-2-hydroxymuconate | 5-Carboxymethyl-2-hydroxymuconate → 5-Carboxy-2-oxohept-3-enedioate | cytosol | 5.3.3.10 | - | -
rxn03041: 5-Oxopent-3-ene-1,2,5-tricarboxylate carboxy-lyase | H+ + 5-Carboxy-2-oxohept-3-enedioate → CO2 + 2-Hydroxyhepta-2,4-dienedioate | cytosol | 4.1.1.68 | - | -
rxn02885 | 2-Hydroxyhepta-2,4-dienedioate → 2-Oxohept-3-enedioate | cytosol | 5.3.3.- | - | -
rxn03333: 3,4-Dihydroxyphenylethyleneglycol:NAD+ oxidoreductase | NADH + H+ + 3,4-Dihydroxymandelaldehyde → NAD + 3,4-Dihydroxyphenylethyleneglycol | cytosol | 1.1.1.1 | - | -